BiGGr 562_19193: Membrane Lipid Metabolism
Organism: Escherichia coli (genome 562.19193)
29 reactions and 9 genes.
The model file names no subsystems; reactions are grouped by the subsystem or pathway that their identifiers have in BiGG, VMH, KEGG or MetaCyc, so a group may be only a fragment of its pathway.

- oleoyl-CoA(4-) <=> trans-2-octadecenoyl-CoA(4-) in the cytosol. 3-cis-2-trans-enoyl-CoA isomerase (EC 5.3.3.8), encoded by JJELMMLE_04222.
- (3S)-3-hydroxyoctadecanoyl-CoA(4-) <=> H2O + trans-2-octadecenoyl-CoA(4-) in the cytosol. 3-hydroxyacyl-CoA dehydratase (3-hydroxyoctadecanoyl-CoA) (EC 4.2.1.134, 4.2.1.17), encoded by JJELMMLE_02487 or JJELMMLE_04222.
- (9Z)-myristoleoyl-CoA(4-) <=> trans-tetradec-2-enoyl-CoA(4-) in the cytosol. 3-cis-2-trans-enoyl-CoA isomerase (EC 5.3.3.8), encoded by JJELMMLE_04222.
- (S)-3-hydroxytetradecanoyl-CoA(4-) <=> H2O + trans-tetradec-2-enoyl-CoA(4-) in the cytosol. 3-hydroxyacyl-CoA dehydratase (3-hydroxytetradecanoyl-CoA) (EC 4.2.1.17, 4.2.1.74), encoded by JJELMMLE_02487 or JJELMMLE_04222.
- palmitoleoyl-CoA(4-) <=> (E)-hexadec-2-enoyl-CoA(4-) in the cytosol. 3-cis-2-trans-enoyl-CoA isomerase (EC 5.3.3.8), encoded by JJELMMLE_04222.
- (S)-3-hydroxypalmitoyl-CoA(4-) <=> H2O + (E)-hexadec-2-enoyl-CoA(4-) in the cytosol. 3-hydroxyacyl-CoA dehydratase (3-hydroxyhexadecanoyl-CoA) (EC 4.2.1.17, 4.2.1.74), encoded by JJELMMLE_02487 or JJELMMLE_04222.
- (S)-3-hydroxydecanoyl-CoA(4-) <=> trans-dec-2-enoyl-CoA(4-) + H2O in the cytosol. 3-hydroxyacyl-CoA dehydratase (3-hydroxydecanoyl-CoA) (EC 4.2.1.17, 4.2.1.74), encoded by JJELMMLE_02487 or JJELMMLE_04222.
- acetyl-CoA(4-) + ATP(4-) + hydrogencarbonate => ADP(3-) + hydron + malonyl-CoA(5-) + phosphate in the cytosol. acetyl-CoA carboxylase (EC 6.4.1.2), encoded by JJELMMLE_02463 and JJELMMLE_03618 and JJELMMLE_03619 and JJELMMLE_00182.
- 3-oxotetradecanoyl-CoA(4-) + hydron + NADH(2-) <=> (S)-3-hydroxytetradecanoyl-CoA(4-) + NAD(1-) in the cytosol. 3-hydroxyacyl-CoA dehydrogenase (3-oxotetradecanoyl-CoA) (EC 1.1.1.211, 1.1.1.35), encoded by JJELMMLE_04222 or JJELMMLE_02487.
- 3-oxodecanoyl-CoA(4-) + hydron + NADH(2-) <=> (S)-3-hydroxydecanoyl-CoA(4-) + NAD(1-) in the cytosol. 3-hydroxyacyl-CoA dehydrogenase (3-oxodecanoyl-CoA) (EC 1.1.1.211, 1.1.1.35), encoded by JJELMMLE_04222 or JJELMMLE_02487.
- 3-oxolauroyl-CoA(4-) + hydron + NADH(2-) <=> (S)-3-hydroxylauroyl-CoA(4-) + NAD(1-) in the cytosol. 3-hydroxyacyl-CoA dehydrogenase (3-oxododecanoyl-CoA) (EC 1.1.1.211, 1.1.1.35), encoded by JJELMMLE_04222 or JJELMMLE_02487.
- (S)-3-hydroxylauroyl-CoA(4-) <=> trans-dodec-2-enoyl-CoA(4-) + H2O in the cytosol. 3-hydroxyacyl-CoA dehydratase (3-hydroxydodecanoyl-CoA) (EC 4.2.1.17, 4.2.1.74), encoded by JJELMMLE_02487 or JJELMMLE_04222.
- 3-oxopalmitoyl-CoA(4-) + hydron + NADH(2-) <=> (S)-3-hydroxypalmitoyl-CoA(4-) + NAD(1-) in the cytosol. 3-hydroxyacyl-CoA dehydrogenase (3-oxohexadecanoyl-CoA) (EC 1.1.1.211, 1.1.1.35), encoded by JJELMMLE_02487 or JJELMMLE_04222.
- acetoacetyl-CoA(4-) + hydron + NADH(2-) <=> (S)-3-hydroxybutanoyl-CoA(4-) + NAD(1-) in the cytosol. 3-hydroxyacyl-CoA dehydrogenase (acetoacetyl-CoA) (EC 1.1.1.35), encoded by JJELMMLE_04222 or JJELMMLE_02487.
- (S)-3-hydroxybutanoyl-CoA(4-) <=> crotonoyl-CoA(4-) + H2O in the cytosol. 3-hydroxyacyl-CoA dehydratase (3-hydroxybutanoyl-CoA) (EC 4.2.1.150, 4.2.1.17, 4.2.1.55), encoded by JJELMMLE_02487 or JJELMMLE_04222.
- 3-oxohexanoyl-CoA(4-) + hydron + NADH(2-) <=> (S)-3-hydroxyhexanoyl-CoA(4-) + NAD(1-) in the cytosol. 3-hydroxyacyl-CoA dehydrogenase (3-oxohexanoyl-CoA) (EC 1.1.1.211, 1.1.1.35), encoded by JJELMMLE_04222 or JJELMMLE_02487.
- (S)-3-hydroxyhexanoyl-CoA(4-) <=> H2O + trans-hex-2-enoyl-CoA(4-) in the cytosol. 3-hydroxyacyl-CoA dehydratase (3-hydroxyhexanoyl-CoA) (EC 4.2.1.17, 4.2.1.74), encoded by JJELMMLE_02487 or JJELMMLE_04222.
- 3-oxooctanoyl-CoA(4-) + hydron + NADH(2-) <=> (S)-3-hydroxyoctanoyl-CoA(4-) + NAD(1-) in the cytosol. 3-hydroxyacyl-CoA dehydrogenase (3-oxooctanoyl-CoA) (EC 1.1.1.211, 1.1.1.35), encoded by JJELMMLE_04222 or JJELMMLE_02487.
- (S)-3-hydroxyoctanoyl-CoA(4-) <=> H2O + trans-oct-2-enoyl-CoA(4-) in the cytosol. 3-hydroxyacyl-CoA dehydratase (3-hydroxyoctanoyl-CoA) (EC 4.2.1.17, 4.2.1.74), encoded by JJELMMLE_02487 or JJELMMLE_04222.
- 3-oxooctadecanoyl-CoA(4-) + hydron + NADH(2-) <=> (3S)-3-hydroxyoctadecanoyl-CoA(4-) + NAD(1-) in the cytosol. 3-hydroxyacyl-CoA dehydrogenase (3-oxooctadecanoyl-CoA), peroxisomal (EC 1.1.1.35), encoded by JJELMMLE_04222 or JJELMMLE_02487.
- acetyl-CoA(4-) + myristoyl-CoA(4-) <=> 3-oxopalmitoyl-CoA(4-) + coenzyme A(4-) in the cytosol. acetyl-CoA C-acyltransferase (tetradecanoyl-CoA) (r), encoded by JJELMMLE_02488 or JJELMMLE_04221.
- acetyl-CoA(4-) + butyryl-CoA(4-) <=> 3-oxohexanoyl-CoA(4-) + coenzyme A(4-) in the cytosol. acetyl-CoA C-acyltransferase (butanoyl-CoA) (r) (EC 2.3.1.16, 2.3.1.9), encoded by JJELMMLE_02488 or JJELMMLE_04221.
- acetyl-CoA(4-) + hexanoyl-CoA(4-) <=> 3-oxooctanoyl-CoA(4-) + coenzyme A(4-) in the cytosol. acetyl-CoA C-acyltransferase (hexanoyl-CoA) (r) (EC 2.3.1.9), encoded by JJELMMLE_02488 or JJELMMLE_04221.
- acetyl-CoA(4-) + octanoyl-CoA(4-) <=> 3-oxodecanoyl-CoA(4-) + coenzyme A(4-) in the cytosol. acetyl-CoA C-acyltransferase (octanoyl-CoA) (r) (EC 2.3.1.16, 2.3.1.9), encoded by JJELMMLE_02488 or JJELMMLE_04221.
- acetyl-CoA(4-) + decanoyl-CoA(4-) <=> 3-oxolauroyl-CoA(4-) + coenzyme A(4-) in the cytosol. acetyl-CoA C-acyltransferase (decanoyl-CoA) (r) (EC 2.3.1.9), encoded by JJELMMLE_04221 or JJELMMLE_02488.
- acetyl-CoA(4-) + lauroyl-CoA(4-) <=> 3-oxotetradecanoyl-CoA(4-) + coenzyme A(4-) in the cytosol. acetyl-CoA C-acyltransferase (dodecanoyl-CoA) (r), encoded by JJELMMLE_02488 or JJELMMLE_04221.
- 2 acetyl-CoA(4-) <=> acetoacetyl-CoA(4-) + coenzyme A(4-) in the cytosol. acetyl-CoA C-acetyltransferase (EC 2.3.1.9), encoded by JJELMMLE_02488 or JJELMMLE_04221.
- 3-oxooctadecanoyl-CoA(4-) + coenzyme A(4-) <=> acetyl-CoA(4-) + palmitoyl-CoA(4-) in the cytosol. acetyl-CoA acyltransferase (hexadecanoyl-CoA), (r), encoded by JJELMMLE_02488 or JJELMMLE_04221.
- acetyl-CoA(4-) + oxalate(2-) <=> acetate + oxalyl-CoA(5-) in the cytosol. acetyl-CoA:oxalate CoA-transferase, encoded by JJELMMLE_02574.